KBase model GCF_000281175.1: Inositol phosphate metabolism
Organism: Caldilinea aerophila DSM 14535 = NBRC 104270
6 reactions and 8 genes.
The model file names no subsystems; reactions are grouped by the subsystem or pathway that their identifiers have in BiGG, VMH, KEGG or MetaCyc, so a group may be only a fragment of its pathway.

1. 1D-myo-Inositol 1-phosphate phosphohydrolase (rxn00881_c0), EC 3.1.3.25
   H2O + Inositol 1-phosphate -> Phosphate + L-Inositol  (cytosol)
   Genes: CLDAP_RS13665 and CLDAP_RS19595

2. myo-Inositol-1-phosphate synthase (rxn00609_c0)
   Inositol 1-phosphate <-> D-glucose-6-phosphate  (cytosol)
   Genes: CLDAP_RS13025

3. 1D-myo-Inositol 4-phosphate phosphohydrolase (rxn00882_c0), EC 3.1.3.25
   H2O + Inositol 4-phosphate -> Phosphate + L-Inositol  (cytosol)
   Genes: CLDAP_RS13665 and CLDAP_RS19595

4. 2,4,6/3,5-Pentahydroxycyclohexanone hydro-lyase (rxn02007_c0), EC 4.2.1.44
   2-Inosose -> H2O + DKDI  (cytosol)
   Genes: CLDAP_RS13105 and CLDAP_RS13160 and CLDAP_RS10875

5. 3D-(3,5/4)-Trihydroxycyclohexane-1,2-dione acylhydrolase (decyclizing) (rxn12147_c0), EC 3.7.1.-, 3.7.1.22
   H2O + DKDI -> H+ + 5-Deoxy glucuronic acid  (cytosol)
   Genes: CLDAP_RS13210

6. 5-Deoxy-glucuranate isomerase (rxn12146_c0), EC 5.3.1.-
   5-Deoxy glucuronic acid <-> DKH  (cytosol)
   Genes: CLDAP_RS13220

Genes: CLDAP_RS13665, CLDAP_RS19595, CLDAP_RS13025, CLDAP_RS13220, CLDAP_RS13105, CLDAP_RS13160, CLDAP_RS10875, CLDAP_RS13210